# Glycerolipid metabolism - Staphylococcus aureus subsp. aureus JKD6159 (CA-MRSA)
KEGG pathway suj00561
Organism: Staphylococcus aureus subsp. aureus JKD6159 (CA-MRSA) (Prokaryotes > Bacteria > Bacilli > Staphylococcus)
Derived from the reference map by orthology, which does not show that the pathway is active here.
Class: Metabolism > Lipid metabolism

[Acylglycerol degradation (module M00098, partly present)]
1. Triacylglycerol => 1,2-Diacyl-sn-glycerol. Triacylglycerol + H2O <=> 1,2-Diacyl-sn-glycerol + Fatty acid (R02250, EC 3.1.1.3). Catalysed by triacylglycerol lipase: lip2 (SAA6159_00296), lip1 (SAA6159_02566).
2. 1,2-Diacyl-sn-glycerol => 1-Acylglycerol. 1,2-Diacyl-sn-glycerol + H2O <=> 1-Acylglycerol + Fatty acid (R02687, EC 3.1.1.3). Catalysed by triacylglycerol lipase: lip2, lip1.
3. 1-Acylglycerol => Glycerol. Reaction R01351. No gene is listed for this step.

[Further reactions]
* 1-Acyl-sn-glycerol 3-phosphate => Phosphatidate. Phosphatidate + CoA <=> 1-Acyl-sn-glycerol 3-phosphate + Acyl-CoA (R02241, EC 2.3.1.51). Catalysed by 1-acyl-sn-glycerol-3-phosphate acyltransferase: SAA6159_01650.
* Glycerol => sn-Glycerol 3-phosphate. ATP + Glycerol <=> ADP + sn-Glycerol 3-phosphate (R00847, EC 2.7.1.30). Catalysed by glycerol kinase: glpK (SAA6159_01154).
* Acyl phosphate + sn-Glycerol 3-phosphate => 1-Acyl-sn-glycerol 3-phosphate. Acyl phosphate + sn-Glycerol 3-phosphate <=> 1-Acyl-sn-glycerol 3-phosphate + Orthophosphate (R12241, EC 2.3.1.275). Catalysed by acyl phosphate:glycerol-3-phosphate acyltransferase: plsY (SAA6159_01219).
* 1,2-Diacyl-sn-glycerol => Phosphatidate. ATP + 1,2-Diacyl-sn-glycerol <=> ADP + Phosphatidate (R02240, EC 2.7.1.107). Catalysed by diacylglycerol kinase (ATP): SAA6159_01829.
* 1,2-Diacyl-sn-glycerol => 3-D-Glucosyl-1,2-diacylglycerol. UDP-glucose + 1,2-Diacyl-sn-glycerol <=> UDP + 3-D-Glucosyl-1,2-diacylglycerol (R02689, EC 2.4.1.315). Catalysed by processive 1,2-diacylglycerol beta-glucosyltransferase: SAA6159_00873.
* 3-D-Glucosyl-1,2-diacylglycerol => Diglucosyldiacylglycerol. 3-D-Glucosyl-1,2-diacylglycerol + UDP-glucose <=> Diglucosyldiacylglycerol + UDP (R04377, EC 2.4.1.315). Catalysed by processive 1,2-diacylglycerol beta-glucosyltransferase: SAA6159_00873.
* Diglucosyldiacylglycerol => Glycerophosphoglycoglycerolipid. Phosphatidylglycerol + Diglucosyldiacylglycerol <=> 1,2-Diacyl-sn-glycerol + Glycerophosphoglycoglycerolipid (R05081, EC 2.7.8.20). Catalysed by lipoteichoic acid synthase: ltaS (SAA6159_00673).
* alpha-Kojibiosyldiacylglycerol => Glycerophosphoglycoglycerolipid. Phosphatidylglycerol + alpha-Kojibiosyldiacylglycerol <=> 1,2-Diacyl-sn-glycerol + Glycerophosphoglycoglycerolipid (R10849, EC 2.7.8.20). Catalysed by lipoteichoic acid synthase: ltaS.
* Glycerone => Glycerone phosphate. Phosphoenolpyruvate + Glycerone <=> Pyruvate + Glycerone phosphate (R01012, EC 2.7.1.121). Catalysed by phosphoenolpyruvate---glycerone phosphotransferase subunit DhaK: dhaK (SAA6159_00604); phosphoenolpyruvate---glycerone phosphotransferase subunit DhaL: dhaL (SAA6159_00605); phosphoenolpyruvate---glycerone phosphotransferase subunit DhaM: dhaM (SAA6159_00606).
* D-Glyceraldehyde <=> D-Glycerate. D-Glyceraldehyde + NAD+ + H2O <=> D-Glycerate + NADH + H+ (R01752, EC 1.2.1.3). Catalysed by aldehyde dehydrogenase (NAD+): SAA6159_00151, SAA6159_02036.
* D-Glycerate => 2-Phospho-D-glycerate. D-Glycerate + ATP <=> 2-Phospho-D-glycerate + ADP (R08572, EC 2.7.1.165). Catalysed by glycerate 2-kinase: SAA6159_02330, SAA6159_00697.
* Acyl-[acyl-carrier protein] => Acyl phosphate. Acyl-[acyl-carrier protein] + Orthophosphate <=> Acyl phosphate + Acyl-carrier protein (R12240, EC 2.3.1.274). Catalysed by phosphate acyltransferase: plsX (SAA6159_01082).
